One subsystem of Model Exported from COBRA Toolbox (hongzhonglu/yeast_GEM_multi_omics_analysis), a genome-scale metabolic model of Saccharomyces cerevisiae S288C: 19 reactions and 13 genes.

reaction | equation | compartment | EC | gene rule | PMID
2-deoxy-D-arabino-heptulosonate 7-phosphate synthetase | D-erythrose 4-phosphate + H2O + phosphoenolpyruvate → 7-phospho-2-dehydro-3-deoxy-D-arabino-heptonic acid + phosphate | cytoplasm | - | ARO3 or ARO4 | -
3-deoxy-D-arabino-heptulosonate 7-phosphate synthetase | D-erythrose 4-phosphate + H2O + phosphoenolpyruvate → 7-phospho-2-dehydro-3-deoxy-D-arabino-heptonic acid + phosphate | cytoplasm | - | ARO4 or ARO3 | -
3-dehydroquinate synthase | 7-phospho-2-dehydro-3-deoxy-D-arabino-heptonic acid → 3-dehydroquinate + phosphate | cytoplasm | - | ARO1 | -
3-dehydroquinate dehydratase | 3-dehydroquinate → 3-dehydroshikimate + H2O | cytoplasm | - | ARO1 | -
shikimate dehydrogenase | 3-dehydroshikimate + H+ + NADPH → NADP(+) + shikimate | cytoplasm | - | ARO1 | -
prephenate dehydrogenase (NADP) | NADP(+) + prephenate → 3-(4-hydroxyphenyl)pyruvate + CO2 + NADPH | cytoplasm | - | TYR1 | -
tyrosine transaminase | 3-(4-hydroxyphenyl)pyruvate + L-alanine ⇌ L-tyrosine + pyruvate | cytoplasm | - | ARO9 | -
phenylalanine transaminase | L-phenylalanine + pyruvate ⇌ keto-phenylpyruvate + L-alanine | cytoplasm | - | ARO9 | -
tryptophan transaminase | keto-phenylpyruvate + L-tryptophan → indole-3-pyruvate + L-phenylalanine | cytoplasm | - | ARO9 | -
shikimate kinase | ATP + shikimate → 3-phosphoshikimic acid + ADP + H+ | cytoplasm | - | ARO1 | -
3-phosphoshikimate 1-carboxyvinyltransferase | 3-phosphoshikimic acid + phosphoenolpyruvate → 5-O-(1-carboxyvinyl)-3-phosphoshikimic acid + phosphate | cytoplasm | - | ARO1 | -
chorismate synthase | 5-O-(1-carboxyvinyl)-3-phosphoshikimic acid → chorismate + phosphate | cytoplasm | - | ARO2 | -
anthranilate synthase | chorismate + L-glutamine → anthranilate + H+ + L-glutamate + pyruvate | cytoplasm | - | TRP2 and TRP3 | -
anthranilate phosphoribosyltransferase | anthranilate + PRPP → diphosphate + N-(5-phospho-beta-D-ribosyl)anthranilate | cytoplasm | - | TRP4 | -
phosphoribosylanthranilate isomerase | N-(5-phospho-beta-D-ribosyl)anthranilate → 1-(2-carboxyphenylamino)-1-deoxy-D-ribulose 5-phosphate | cytoplasm | - | TRP1 | -
indole-3-glycerol-phosphate synthase | 1-(2-carboxyphenylamino)-1-deoxy-D-ribulose 5-phosphate + H+ → 1-C-(indol-3-yl)glycerol 3-phosphate + CO2 + H2O | cytoplasm | - | TRP3 | -
tryptophan synthase (indoleglycerol phosphate) | 1-C-(indol-3-yl)glycerol 3-phosphate + L-serine → glyceraldehyde 3-phosphate + H2O + L-tryptophan | cytoplasm | - | TRP5 | -
chorismate mutase | chorismate → prephenate | cytoplasm | - | ARO7 | -
prephenate dehydratase | H+ + prephenate → CO2 + H2O + keto-phenylpyruvate | cytoplasm | - | PHA2 | -

Genes: ARO3, ARO4, ARO1, TRP4, TRP2, TRP3, ARO7, ARO2, TRP1, PHA2, TYR1, TRP5, ARO9

Subsystem: Phenylalanine, tyrosine and tryptophan biosynthesis